A KEGG organism pathway
Organism: Treponema pallidum subsp. pallidum Chicago (Prokaryotes > Bacteria > Spirochaetota > Treponema)
Projected from a reference pathway through KEGG orthologs, so not all of it need apply to this organism.

[Reactions]
* Dihydropteroate => Dihydrofolate. ATP + Dihydropteroate + L-Glutamate <=> ADP + Orthophosphate + Dihydrofolate (R02237, EC 6.3.2.12, 6.3.2.17). Catalysed by dihydrofolate synthase / folylpolyglutamate synthase: TPChic_0340.
* Tetrahydrofolate <=> THF-L-glutamate. ATP + Tetrahydrofolate + L-Glutamate <=> ADP + Orthophosphate + THF-L-glutamate (R00942, EC 6.3.2.17). Catalysed by dihydrofolate synthase / folylpolyglutamate synthase: TPChic_0340.
* THF-polyglutamate <=> THF-polyglutamate. ATP + THF-polyglutamate(n) + L-Glutamate <=> ADP + Orthophosphate + THF-polyglutamate(n+1) (R04241, EC 6.3.2.17). Catalysed by dihydrofolate synthase / folylpolyglutamate synthase: TPChic_0340.

This pathway is Folate biosynthesis - Treponema pallidum subsp. pallidum Chicago.
KEGG pathway tph00790
Class: Metabolism > Metabolism of cofactors and vitamins
